817.86 (emmamglass/PATHGENN): beta-Alanine metabolism
Organism: Bacteroides fragilis
4 reactions and 6 genes.
The model file names no subsystems; reactions are grouped by the subsystem or pathway that their identifiers have in BiGG, VMH, KEGG or MetaCyc, so a group may be only a fragment of its pathway.
Gene identifiers with a prefix, such as dml:Dmul_11600, appear to be sequence matches in KEGG and can belong to other species.

1. Propanoyl-Coa:(Acceptor) 2,3-Oxidoreductase (rxn32155_c), EC 1.3.99.3
   Acrylyl-CoA + FADH2 => FAD + Propionyl-CoA  (cytosol)
   Genes: dml:Dmul_11600 or lbj:LBJ_1648

2. 3-aminopropanal:NAD+ oxidoreductase (rxn31895_c), EC 1.2.1.-, 1.2.1.19, 1.2.1.3
   3-Aminopropanal + H2O + NAD <=> beta-Alanine + NADH + 2 H+  (cytosol)
   Genes: sld:T261_0279

3. Pantoate:Beta-Alanine Ligase (Amp-Forming) (rxn35352_c), EC 6.3.2.1
   ATP + beta-Alanine + Pantoate => PPi + AMP + 2 H+ + PAN  (cytosol)
   Genes: bfs:BF9343_0885

4. L-Aspartate 1-Carboxy-Lyase (Beta-Alanine-Forming) (rxn00346_c), EC 4.1.1.11, 4.1.1.15
   L-Aspartate + H+ => beta-Alanine + CO2  (cytosol)
   Genes: bfr:BF0454 or bfr:BF1004

Genes: dml:Dmul_11600, lbj:LBJ_1648, sld:T261_0279, bfr:BF0454, bfr:BF1004, bfs:BF9343_0885